Pathway: Biosynthesis of secondary metabolites - Desulfomicrobium sp. ZS1 (part 1 of 2)
KEGG pathway desu01110
Organism: Desulfomicrobium sp. ZS1 (Prokaryotes > Bacteria > Thermodesulfobacteriota > Desulfomicrobium)
Projected from a reference pathway through KEGG orthologs, so not all of it need apply to this organism.
Class: Pathway map

## Valine/isoleucine biosynthesis, pyruvate => valine / 2-oxobutanoate => isoleucine (module M00019, complete in this genome)
1. Pyruvate <=> (S)-2-Acetolactate. (S)-2-Acetolactate + CO2 <=> 2 Pyruvate (R00226, EC 2.2.1.6). Catalysed by acetolactate synthase I/II/III large subunit: ilvB (NLA06_05700), ilvB (NLA06_10890); acetolactate synthase I/III small subunit: ilvN (NLA06_05705), ilvN (NLA06_10885), ilvN (NLA06_13355).
2. (S)-2-Acetolactate <=> 3-Hydroxy-3-methyl-2-oxobutanoic acid (R05071, EC 1.1.1.86). Catalysed by ketol-acid reductoisomerase: ilvC (NLA06_10880).
3. 3-Hydroxy-3-methyl-2-oxobutanoic acid <=> (R)-2,3-Dihydroxy-3-methylbutanoate. (R)-2,3-Dihydroxy-3-methylbutanoate + NADP+ <=> 3-Hydroxy-3-methyl-2-oxobutanoic acid + NADPH + H+ (R04440, EC 1.1.1.86). Catalysed by ketol-acid reductoisomerase: ilvC.
  Alternative to steps 2-3: (S)-2-Acetolactate => (R)-2,3-Dihydroxy-3-methylbutanoate. (R)-2,3-Dihydroxy-3-methylbutanoate + NADP+ <=> (S)-2-Acetolactate + NADPH + H+ (R04439, EC 1.1.1.86). Catalysed by ketol-acid reductoisomerase: ilvC.
4. (R)-2,3-Dihydroxy-3-methylbutanoate <=> 3-Methyl-2-oxobutanoic acid. (R)-2,3-Dihydroxy-3-methylbutanoate <=> 3-Methyl-2-oxobutanoic acid + H2O (R04441, EC 4.2.1.9). Catalysed by dihydroxy-acid dehydratase: ilvD (NLA06_15490).
5. 3-Methyl-2-oxobutanoic acid <=> L-Valine. L-Valine + 2-Oxoglutarate <=> 3-Methyl-2-oxobutanoic acid + L-Glutamate (R01214, EC 2.6.1.42). Catalysed by branched-chain amino acid aminotransferase: NLA06_08805, NLA06_11980, NLA06_12030.
6. New starting compound: 2-Oxobutanoate <=> (S)-2-Aceto-2-hydroxybutanoate. Pyruvate + 2-Oxobutanoate <=> (S)-2-Aceto-2-hydroxybutanoate + CO2 (R08648, EC 2.2.1.6). Catalysed by acetolactate synthase I/II/III large subunit: ilvB; acetolactate synthase I/III small subunit: ilvN.
7. (S)-2-Aceto-2-hydroxybutanoate <=> (R)-3-Hydroxy-3-methyl-2-oxopentanoate (R05069, EC 1.1.1.86). Catalysed by ketol-acid reductoisomerase: ilvC.
8. (R)-3-Hydroxy-3-methyl-2-oxopentanoate <=> (R)-2,3-Dihydroxy-3-methylpentanoate. (R)-2,3-Dihydroxy-3-methylpentanoate + NADP+ <=> (R)-3-Hydroxy-3-methyl-2-oxopentanoate + NADPH + H+ (R05068, EC 1.1.1.86). Catalysed by ketol-acid reductoisomerase: ilvC.
9. (R)-2,3-Dihydroxy-3-methylpentanoate <=> (S)-3-Methyl-2-oxopentanoic acid. (R)-2,3-Dihydroxy-3-methylpentanoate <=> (S)-3-Methyl-2-oxopentanoic acid + H2O (R05070, EC 4.2.1.9). Catalysed by dihydroxy-acid dehydratase: ilvD.
10. (S)-3-Methyl-2-oxopentanoic acid <=> L-Isoleucine. L-Isoleucine + 2-Oxoglutarate <=> (S)-3-Methyl-2-oxopentanoic acid + L-Glutamate (R02199, EC 2.6.1.42). Catalysed by branched-chain amino acid aminotransferase: NLA06_08805, NLA06_11980, NLA06_12030.

## C5 isoprenoid biosynthesis, non-mevalonate pathway (module M00096, complete in this genome)
1. D-Glyceraldehyde 3-phosphate + Pyruvate <=> 1-Deoxy-D-xylulose 5-phosphate. Pyruvate + D-Glyceraldehyde 3-phosphate <=> 1-Deoxy-D-xylulose 5-phosphate + CO2 (R05636, EC 2.2.1.7). Catalysed by 1-deoxy-D-xylulose-5-phosphate synthase: dxs (NLA06_05015).
2. 1-Deoxy-D-xylulose 5-phosphate <=> 2-C-Methyl-D-erythritol 4-phosphate. 2-C-Methyl-D-erythritol 4-phosphate + NADP+ <=> 1-Deoxy-D-xylulose 5-phosphate + NADPH + H+ (R05688, EC 1.1.1.267). Catalysed by 1-deoxy-D-xylulose-5-phosphate reductoisomerase: dxr (NLA06_01010).
3. 2-C-Methyl-D-erythritol 4-phosphate <=> 4-(Cytidine 5'-diphospho)-2-C-methyl-D-erythritol. 2-C-Methyl-D-erythritol 4-phosphate + CTP <=> 4-(Cytidine 5'-diphospho)-2-C-methyl-D-erythritol + Diphosphate (R05633, EC 2.7.7.60). Catalysed by 2-C-methyl-D-erythritol 4-phosphate cytidylyltransferase / 2-C-methyl-D-erythritol 2,4-cyclodiphosphate synthase: ispD (NLA06_09795).
4. 4-(Cytidine 5'-diphospho)-2-C-methyl-D-erythritol <=> 2-Phospho-4-(cytidine 5'-diphospho)-2-C-methyl-D-erythritol. 4-(Cytidine 5'-diphospho)-2-C-methyl-D-erythritol + ATP <=> 2-Phospho-4-(cytidine 5'-diphospho)-2-C-methyl-D-erythritol + ADP (R05634, EC 2.7.1.148). Catalysed by 4-diphosphocytidyl-2-C-methyl-D-erythritol kinase: ispE (NLA06_03535).
5. 2-Phospho-4-(cytidine 5'-diphospho)-2-C-methyl-D-erythritol <=> 2-C-Methyl-D-erythritol 2,4-cyclodiphosphate. 2-Phospho-4-(cytidine 5'-diphospho)-2-C-methyl-D-erythritol <=> 2-C-Methyl-D-erythritol 2,4-cyclodiphosphate + CMP (R05637, EC 4.6.1.12). Catalysed by 2-C-methyl-D-erythritol 4-phosphate cytidylyltransferase / 2-C-methyl-D-erythritol 2,4-cyclodiphosphate synthase: ispD.
6. 2-C-Methyl-D-erythritol 2,4-cyclodiphosphate <=> 1-Hydroxy-2-methyl-2-butenyl 4-diphosphate. 2-C-Methyl-D-erythritol 2,4-cyclodiphosphate + 2 Reduced ferredoxin <=> 1-Hydroxy-2-methyl-2-butenyl 4-diphosphate + H2O + 2 Oxidized ferredoxin (R08689, EC 1.17.7.1). Catalysed by (E)-4-hydroxy-3-methylbut-2-enyl-diphosphate synthase: ispG (NLA06_04965). Alternatively: 1-Hydroxy-2-methyl-2-butenyl 4-diphosphate + H2O + Oxidized flavodoxin <=> 2-C-Methyl-D-erythritol 2,4-cyclodiphosphate + Reduced flavodoxin (R10859, EC 1.17.7.3). Catalysed by (E)-4-hydroxy-3-methylbut-2-enyl-diphosphate synthase: ispG.
7. 1-Hydroxy-2-methyl-2-butenyl 4-diphosphate <=> Isopentenyl diphosphate. 1-Hydroxy-2-methyl-2-butenyl 4-diphosphate + 2 Reduced ferredoxin + 2 H+ <=> Isopentenyl diphosphate + 2 Oxidized ferredoxin + H2O (R05884, EC 1.17.7.4). Catalysed by 4-hydroxy-3-methylbut-2-en-1-yl diphosphate reductase: ispH (NLA06_17265).
8. Isopentenyl diphosphate <=> Dimethylallyl diphosphate (R01123, EC 5.3.3.2). Catalysed by isopentenyl-diphosphate Delta-isomerase: NLA06_03505.

## Lysine biosynthesis, DAP aminotransferase pathway, aspartate => lysine (module M00527, complete in this genome)
1. L-Aspartate <=> 4-Phospho-L-aspartate. ATP + L-Aspartate <=> ADP + 4-Phospho-L-aspartate (R00480, EC 2.7.2.4). Catalysed by aspartate kinase: NLA06_03685, NLA06_06995.
2. 4-Phospho-L-aspartate <=> L-Aspartate 4-semialdehyde. L-Aspartate 4-semialdehyde + Orthophosphate + NADP+ <=> 4-Phospho-L-aspartate + NADPH + H+ (R02291, EC 1.2.1.11). Catalysed by aspartate-semialdehyde dehydrogenase: NLA06_08810.
3. L-Aspartate 4-semialdehyde <=> (2S,4S)-4-Hydroxy-2,3,4,5-tetrahydrodipicolinate. L-Aspartate 4-semialdehyde + Pyruvate <=> (2S,4S)-4-Hydroxy-2,3,4,5-tetrahydrodipicolinate + H2O (R10147, EC 4.3.3.7). Catalysed by 4-hydroxy-tetrahydrodipicolinate synthase: dapA (NLA06_03415).
4. (2S,4S)-4-Hydroxy-2,3,4,5-tetrahydrodipicolinate <=> 2,3,4,5-Tetrahydrodipicolinate. 2,3,4,5-Tetrahydrodipicolinate + NAD+ + H2O <=> (2S,4S)-4-Hydroxy-2,3,4,5-tetrahydrodipicolinate + NADH + H+ (R04198, EC 1.17.1.8). Catalysed by 4-hydroxy-tetrahydrodipicolinate reductase: dapB (NLA06_02625). Alternatively: 2,3,4,5-Tetrahydrodipicolinate + NADP+ + H2O <=> (2S,4S)-4-Hydroxy-2,3,4,5-tetrahydrodipicolinate + NADPH + H+ (R04199, EC 1.17.1.8). Catalysed by 4-hydroxy-tetrahydrodipicolinate reductase: dapB.
5. 2,3,4,5-Tetrahydrodipicolinate <=> LL-2,6-Diaminoheptanedioate. LL-2,6-Diaminoheptanedioate + 2-Oxoglutarate <=> 2,3,4,5-Tetrahydrodipicolinate + L-Glutamate + H2O (R07613, EC 2.6.1.83). Catalysed by LL-diaminopimelate aminotransferase: NLA06_03725.
6. LL-2,6-Diaminoheptanedioate <=> meso-2,6-Diaminoheptanedioate (R02735, EC 5.1.1.7). Catalysed by diaminopimelate epimerase: dapF (NLA06_03420).
7. meso-2,6-Diaminoheptanedioate <=> L-Lysine. meso-2,6-Diaminoheptanedioate <=> L-Lysine + CO2 (R00451, EC 4.1.1.20). Catalysed by diaminopimelate decarboxylase: lysA (NLA06_06415).

## Tryptophan biosynthesis, chorismate => tryptophan (module M00023, complete in this genome)
1. Chorismate <=> Anthranilate. Chorismate + Ammonia <=> Anthranilate + Pyruvate + H2O (R00985, EC 4.1.3.27). Catalysed by anthranilate synthase component I: NLA06_14025; anthranilate synthase component II: NLA06_14030. Alternatively: Chorismate + L-Glutamine <=> Anthranilate + Pyruvate + L-Glutamate (R00986, EC 4.1.3.27). Catalysed by anthranilate synthase component I: NLA06_14025; anthranilate synthase component II: NLA06_14030.
2. Anthranilate <=> N-(5-Phospho-D-ribosyl)anthranilate. N-(5-Phospho-D-ribosyl)anthranilate + Diphosphate <=> Anthranilate + 5-Phospho-alpha-D-ribose 1-diphosphate (R01073, EC 2.4.2.18). Catalysed by anthranilate phosphoribosyltransferase: trpD (NLA06_14035).
3. N-(5-Phospho-D-ribosyl)anthranilate <=> 1-(2-Carboxyphenylamino)-1-deoxy-D-ribulose 5-phosphate (R03509, EC 5.3.1.24). Catalysed by phosphoribosylanthranilate isomerase: NLA06_14045, NLA06_16570.
4. 1-(2-Carboxyphenylamino)-1-deoxy-D-ribulose 5-phosphate <=> Indoleglycerol phosphate. 1-(2-Carboxyphenylamino)-1-deoxy-D-ribulose 5-phosphate <=> Indoleglycerol phosphate + CO2 + H2O (R03508, EC 4.1.1.48). Catalysed by indole-3-glycerol phosphate synthase: NLA06_14040.
5. Indoleglycerol phosphate <=> L-Tryptophan. L-Serine + Indoleglycerol phosphate <=> L-Tryptophan + D-Glyceraldehyde 3-phosphate + H2O (R02722, EC 4.2.1.20). Catalysed by tryptophan synthase alpha chain: trpA (NLA06_14055); tryptophan synthase beta chain: trpB (NLA06_05130), trpB (NLA06_14050).

## Pantothenate biosynthesis, valine/L-aspartate => pantothenate (module M00119, complete in this genome)
1. L-Valine <=> 3-Methyl-2-oxobutanoic acid. Reaction R01214 (NLA06_08805, NLA06_11980, NLA06_12030), as in step 5 of module M00019.
2. 3-Methyl-2-oxobutanoic acid <=> 2-Dehydropantoate. 5,10-Methylenetetrahydrofolate + 3-Methyl-2-oxobutanoic acid + H2O <=> Tetrahydrofolate + 2-Dehydropantoate (R01226, EC 2.1.2.11). Catalysed by 3-methyl-2-oxobutanoate hydroxymethyltransferase: panB (NLA06_05455).
3. 2-Dehydropantoate <=> (R)-Pantoate. (R)-Pantoate + NADP+ <=> 2-Dehydropantoate + NADPH + H+ (R02472, EC 1.1.1.169). Catalysed by 2-dehydropantoate 2-reductase: NLA06_09495.
4. New starting compound: L-Aspartate <=> beta-Alanine. L-Aspartate <=> beta-Alanine + CO2 (R00489, EC 4.1.1.11). Catalysed by aspartate 1-decarboxylase: NLA06_05450.
5. (R)-Pantoate + beta-Alanine <=> Pantothenate. ATP + (R)-Pantoate + beta-Alanine <=> AMP + Diphosphate + Pantothenate (R02473, EC 6.3.2.1). Catalysed by pantoate--beta-alanine ligase: panC (NLA06_05445).

## Leucine biosynthesis, 2-oxoisovalerate => 2-oxoisocaproate (module M00432, complete in this genome)
1. 3-Methyl-2-oxobutanoic acid + Acetyl-CoA <=> alpha-Isopropylmalate. alpha-Isopropylmalate + CoA <=> Acetyl-CoA + 3-Methyl-2-oxobutanoic acid + H2O (R01213, EC 2.3.3.13). Catalysed by 2-isopropylmalate synthase: cimA (NLA06_00795), NLA06_08740.
2. alpha-Isopropylmalate <=> (2R,3S)-3-Isopropylmalate. alpha-Isopropylmalate <=> 2-Isopropylmaleate + H2O (R03968, EC 4.2.1.33). Catalysed by 3-isopropylmalate/(R)-2-methylmalate dehydratase large subunit: leuC (NLA06_08735); 3-isopropylmalate/(R)-2-methylmalate dehydratase small subunit: NLA06_08730. Then: (2R,3S)-3-Isopropylmalate <=> 2-Isopropylmaleate + H2O (R04001, EC 4.2.1.33). Catalysed by 3-isopropylmalate/(R)-2-methylmalate dehydratase large subunit: leuC; 3-isopropylmalate/(R)-2-methylmalate dehydratase small subunit: NLA06_08730.
3. (2R,3S)-3-Isopropylmalate => 4-Methyl-2-oxopentanoate. (2R,3S)-3-Isopropylmalate + NAD+ <=> (2S)-2-Isopropyl-3-oxosuccinate + NADH + H+ (R04426, EC 1.1.1.85). Catalysed by 3-isopropylmalate dehydrogenase: leuB (NLA06_08725). Then: 4-Methyl-2-oxopentanoate + CO2 <=> (2S)-2-Isopropyl-3-oxosuccinate (R01652). Non-enzymatic.

## dTDP-L-Rha biosynthesis, Glc-1P => dTDP-L-Rha (module M00793, complete in this genome)
1. D-Glucose 1-phosphate <=> dTDP-glucose. dTTP + D-Glucose 1-phosphate <=> Diphosphate + dTDP-glucose (R02328, EC 2.7.7.24). Catalysed by glucose-1-phosphate thymidylyltransferase: rfbA (NLA06_15520).
2. dTDP-glucose <=> dTDP-4-oxo-6-deoxy-D-glucose. dTDP-glucose <=> dTDP-4-oxo-6-deoxy-D-glucose + H2O (R06513, EC 4.2.1.46). Catalysed by dTDP-glucose 4,6-dehydratase: rfbB (NLA06_14380).
3. dTDP-4-oxo-6-deoxy-D-glucose <=> dTDP-4-dehydro-beta-L-rhamnose (R06514, EC 5.1.3.13). Catalysed by dTDP-4-dehydrorhamnose 3,5-epimerase: NLA06_09380, rfbC (NLA06_16850).
4. dTDP-4-dehydro-beta-L-rhamnose <=> dTDP-L-rhamnose. dTDP-L-rhamnose + NADP+ <=> dTDP-4-dehydro-beta-L-rhamnose + NADPH + H+ (R02777, EC 1.1.1.133). Catalysed by dTDP-4-dehydrorhamnose reductase: rfbD (NLA06_14375).

## C10-C20 isoprenoid biosynthesis, bacteria (module M00364, complete in this genome)
1. Dimethylallyl diphosphate + Isopentenyl diphosphate <=> Geranyl diphosphate. Dimethylallyl diphosphate + Isopentenyl diphosphate <=> Diphosphate + Geranyl diphosphate (R01658, EC 2.5.1.1). Catalysed by geranylgeranyl diphosphate synthase, type II: NLA06_05010.
2. Geranyl diphosphate + Isopentenyl diphosphate <=> trans,trans-Farnesyl diphosphate. Geranyl diphosphate + Isopentenyl diphosphate <=> Diphosphate + trans,trans-Farnesyl diphosphate (R02003, EC 2.5.1.10). Catalysed by geranylgeranyl diphosphate synthase, type II: NLA06_05010.
3. trans,trans-Farnesyl diphosphate + Isopentenyl diphosphate <=> Geranylgeranyl diphosphate. trans,trans-Farnesyl diphosphate + Isopentenyl diphosphate <=> Diphosphate + Geranylgeranyl diphosphate (R02061, EC 2.5.1.29). Catalysed by geranylgeranyl diphosphate synthase, type II: NLA06_05010.

## Heme biosynthesis, archaea, siroheme => heme (module M00847, complete in this genome)
1. Siroheme <=> 12,18-Didecarboxysiroheme. Siroheme <=> 12,18-Didecarboxysiroheme + 2 CO2 (R12000, EC 4.1.1.111). Catalysed by siroheme decarboxylase: ahbA (NLA06_00950), NLA06_14980.
2. 12,18-Didecarboxysiroheme <=> Fe-coproporphyrin III (R12001). Catalysed by Fe-coproporphyrin III synthase: ahbC (NLA06_00965).
3. Fe-coproporphyrin III <=> Heme. Fe-coproporphyrin III + 2 S-Adenosyl-L-methionine <=> Heme + 2 CO2 + 2 5'-Deoxyadenosine + 2 L-Methionine (R12002, EC 1.3.98.6). Catalysed by AdoMet-dependent heme synthase: ahbD (NLA06_00955).

## Cysteine biosynthesis, serine => cysteine (module M00021, complete in this genome)
1. L-Serine <=> O-Acetyl-L-serine. L-Serine + Acetyl-CoA <=> O-Acetyl-L-serine + CoA (R00586, EC 2.3.1.30). Catalysed by serine O-acetyltransferase: NLA06_05655.
2. O-Acetyl-L-serine + Hydrogen sulfide <=> L-Cysteine. O-Acetyl-L-serine + Hydrogen sulfide <=> L-Cysteine + Acetate (R00897, EC 2.5.1.47). Catalysed by cysteine synthase: cysK (NLA06_05650).

## Histidine biosynthesis, PRPP => histidine (module M00026, partly present)
1. 5-Phospho-alpha-D-ribose 1-diphosphate <=> 1-(5-Phospho-D-ribosyl)-ATP. 1-(5-Phospho-D-ribosyl)-ATP + Diphosphate <=> ATP + 5-Phospho-alpha-D-ribose 1-diphosphate (R01071, EC 2.4.2.17). Catalysed by ATP phosphoribosyltransferase: hisG (NLA06_15375).
2. 1-(5-Phospho-D-ribosyl)-ATP <=> Phosphoribosyl-AMP. Reaction R04035. No gene is listed for this step.
3. Phosphoribosyl-AMP <=> 5-(5-Phospho-D-ribosylaminoformimino)-1-(5-phosphoribosyl)-imidazole-4-carboxamide. Phosphoribosyl-AMP + H2O <=> 5-(5-Phospho-D-ribosylaminoformimino)-1-(5-phosphoribosyl)-imidazole-4-carboxamide (R04037, EC 3.5.4.19). Catalysed by phosphoribosyl-AMP cyclohydrolase: hisI (NLA06_15380).
4. 5-(5-Phospho-D-ribosylaminoformimino)-1-(5-phosphoribosyl)-imidazole-4-carboxamide <=> N-(5'-Phospho-D-1'-ribulosylformimino)-5-amino-1-(5''-phospho-D-ribosyl)-4-imidazolecarboxamide (R04640, EC 5.3.1.16). Catalysed by phosphoribosylformimino-5-aminoimidazole carboxamide ribotide isomerase: hisA (NLA06_12445).
5. N-(5'-Phospho-D-1'-ribulosylformimino)-5-amino-1-(5''-phospho-D-ribosyl)-4-imidazolecarboxamide <=> D-erythro-1-(Imidazol-4-yl)glycerol 3-phosphate. N-(5'-Phospho-D-1'-ribulosylformimino)-5-amino-1-(5''-phospho-D-ribosyl)-4-imidazolecarboxamide + L-Glutamine <=> D-erythro-1-(Imidazol-4-yl)glycerol 3-phosphate + 1-(5'-Phosphoribosyl)-5-amino-4-imidazolecarboxamide + L-Glutamate (R04558, EC 4.3.2.10). Catalysed by imidazole glycerol-phosphate synthase subunit HisF: hisF (NLA06_17355); imidazole glycerol-phosphate synthase subunit HisH: hisH (NLA06_17360).
6. D-erythro-1-(Imidazol-4-yl)glycerol 3-phosphate <=> 3-(Imidazol-4-yl)-2-oxopropyl phosphate. D-erythro-1-(Imidazol-4-yl)glycerol 3-phosphate <=> 3-(Imidazol-4-yl)-2-oxopropyl phosphate + H2O (R03457, EC 4.2.1.19). Catalysed by imidazoleglycerol-phosphate dehydratase: hisB (NLA06_12455).
7. 3-(Imidazol-4-yl)-2-oxopropyl phosphate <=> L-Histidinol phosphate. L-Histidinol phosphate + 2-Oxoglutarate <=> 3-(Imidazol-4-yl)-2-oxopropyl phosphate + L-Glutamate (R03243, EC 2.6.1.9). Catalysed by histidinol-phosphate aminotransferase: hisC (NLA06_10355).
8. L-Histidinol phosphate <=> L-Histidinol. L-Histidinol phosphate + H2O <=> L-Histidinol + Orthophosphate (R03013, EC 3.1.3.15). Catalysed by histidinol-phosphatase (PHP family): NLA06_17035.
9. L-Histidinol <=> L-Histidinal. L-Histidinol + NAD+ <=> L-Histidinal + NADH + H+ (R03012, EC 1.1.1.23). Catalysed by histidinol dehydrogenase: hisD (NLA06_11310).
10. L-Histidinal <=> L-Histidine. L-Histidinal + H2O + NAD+ <=> L-Histidine + NADH + H+ (R01163, EC 1.1.1.23). Catalysed by histidinol dehydrogenase: hisD.

## Riboflavin biosynthesis, plants and bacteria, GTP => riboflavin/FMN/FAD (module M00125, partly present)
1. GTP <=> 2,5-Diamino-6-(5-phospho-D-ribosylamino)pyrimidin-4(3H)-one. GTP + 4 H2O <=> Formate + 2,5-Diamino-6-(5-phospho-D-ribosylamino)pyrimidin-4(3H)-one + 2 Orthophosphate (R00425, EC 3.5.4.25). Catalysed by 3,4-dihydroxy 2-butanone 4-phosphate synthase / GTP cyclohydrolase II: NLA06_00305.
2. 2,5-Diamino-6-(5-phospho-D-ribosylamino)pyrimidin-4(3H)-one <=> 5-Amino-6-(5'-phosphoribosylamino)uracil. 2,5-Diamino-6-(5-phospho-D-ribosylamino)pyrimidin-4(3H)-one + H2O <=> 5-Amino-6-(5'-phosphoribosylamino)uracil + Ammonia (R03459, EC 3.5.4.26). Catalysed by diaminohydroxyphosphoribosylaminopyrimidine deaminase / 5-amino-6-(5-phosphoribosylamino)uracil reductase: ribD (NLA06_00315).
3. 5-Amino-6-(5'-phosphoribosylamino)uracil <=> 5-Amino-6-(5'-phospho-D-ribitylamino)uracil. 5-Amino-6-(5'-phospho-D-ribitylamino)uracil + NADP+ <=> 5-Amino-6-(5'-phosphoribosylamino)uracil + NADPH + H+ (R03458, EC 1.1.1.193). Catalysed by diaminohydroxyphosphoribosylaminopyrimidine deaminase / 5-amino-6-(5-phosphoribosylamino)uracil reductase: ribD.
4. 5-Amino-6-(5'-phospho-D-ribitylamino)uracil <=> 5-Amino-6-(1-D-ribitylamino)uracil. Reaction R07280. No gene is listed for this step.
5. New starting compound: D-Ribulose 5-phosphate <=> L-3,4-Dihydroxybutan-2-one 4-phosphate. D-Ribulose 5-phosphate <=> L-3,4-Dihydroxybutan-2-one 4-phosphate + Formate (R07281, EC 4.1.99.12). Catalysed by 3,4-dihydroxy 2-butanone 4-phosphate synthase: ribB (NLA06_04475); 3,4-dihydroxy 2-butanone 4-phosphate synthase / GTP cyclohydrolase II: NLA06_00305.
6. 5-Amino-6-(1-D-ribitylamino)uracil + L-3,4-Dihydroxybutan-2-one 4-phosphate <=> 6,7-Dimethyl-8-(D-ribityl)lumazine. 5-Amino-6-(1-D-ribitylamino)uracil + L-3,4-Dihydroxybutan-2-one 4-phosphate <=> 6,7-Dimethyl-8-(D-ribityl)lumazine + 2 H2O + Orthophosphate (R04457, EC 2.5.1.78). Catalysed by 6,7-dimethyl-8-ribityllumazine synthase: ribE (NLA06_00300).
7. 6,7-Dimethyl-8-(D-ribityl)lumazine <=> Riboflavin. 2 6,7-Dimethyl-8-(D-ribityl)lumazine <=> Riboflavin + 5-Amino-6-(1-D-ribitylamino)uracil (R00066, EC 2.5.1.9). Catalysed by riboflavin synthase: NLA06_00310.
8. Riboflavin <=> FMN. ATP + Riboflavin <=> ADP + FMN (R00549, EC 2.7.1.26). Catalysed by riboflavin kinase / FMN adenylyltransferase: NLA06_14785.
9. FMN <=> FAD. ATP + FMN <=> Diphosphate + FAD (R00161, EC 2.7.7.2). Catalysed by riboflavin kinase / FMN adenylyltransferase: NLA06_14785.

## Siroheme biosynthesis, glutamyl-tRNA => siroheme (module M00846, partly present)
1. L-Glutamyl-tRNA(Glu) <=> (S)-4-Amino-5-oxopentanoate. L-Glutamyl-tRNA(Glu) + NADPH + H+ <=> (S)-4-Amino-5-oxopentanoate + tRNA(Glu) + NADP+ (R04109, EC 1.2.1.70). Catalysed by glutamyl-tRNA reductase: hemA (NLA06_08775).
2. (S)-4-Amino-5-oxopentanoate <=> 5-Aminolevulinate. 5-Aminolevulinate <=> (S)-4-Amino-5-oxopentanoate (R02272, EC 5.4.3.8). Catalysed by glutamate-1-semialdehyde 2,1-aminomutase: hemL (NLA06_14985).
3. 5-Aminolevulinate <=> Porphobilinogen. 2 5-Aminolevulinate <=> Porphobilinogen + 2 H2O (R00036, EC 4.2.1.24). Catalysed by porphobilinogen synthase: hemB (NLA06_00960).
4. Porphobilinogen <=> Hydroxymethylbilane. 4 Porphobilinogen + H2O <=> Hydroxymethylbilane + 4 Ammonia (R00084, EC 2.5.1.61). Catalysed by hydroxymethylbilane synthase: hemC (NLA06_10265).
5. Hydroxymethylbilane <=> Uroporphyrinogen III. Hydroxymethylbilane <=> Uroporphyrinogen III + H2O (R03165, EC 4.2.1.75). Catalysed by uroporphyrinogen III methyltransferase / synthase: cobA (NLA06_00665).
6. Uroporphyrinogen III <=> Precorrin 2. 2 S-Adenosyl-L-methionine + Uroporphyrinogen III <=> 2 S-Adenosyl-L-homocysteine + Precorrin 2 (R03194, EC 2.1.1.107). Catalysed by uroporphyrinogen III methyltransferase / synthase: cobA.
7. Precorrin 2 <=> Sirohydrochlorin. Precorrin 2 + NAD+ <=> Sirohydrochlorin + NADH + H+ (R03947, EC 1.3.1.76). Catalysed by precorrin-2 dehydrogenase: NLA06_08765.
8. Sirohydrochlorin <=> Siroheme. Reaction R02864. No gene is listed for this step.

## Threonine biosynthesis, aspartate => homoserine => threonine (module M00018, partly present)
1. L-Aspartate <=> 4-Phospho-L-aspartate. Reaction R00480 (NLA06_03685, NLA06_06995), as in step 1 of module M00527.
2. 4-Phospho-L-aspartate <=> L-Aspartate 4-semialdehyde. Reaction R02291 (NLA06_08810), as in step 2 of module M00527.
3. L-Aspartate 4-semialdehyde <=> L-Homoserine. L-Homoserine + NAD+ <=> L-Aspartate 4-semialdehyde + NADH + H+ (R01773, EC 1.1.1.3). Catalysed by homoserine dehydrogenase: NLA06_16835. Alternatively: L-Homoserine + NADP+ <=> L-Aspartate 4-semialdehyde + NADPH + H+ (R01775, EC 1.1.1.3). Catalysed by homoserine dehydrogenase: NLA06_16835.
4. L-Homoserine <=> O-Phospho-L-homoserine. Reaction R01771. No gene is listed for this step.
5. O-Phospho-L-homoserine <=> L-Threonine. O-Phospho-L-homoserine + H2O <=> L-Threonine + Orthophosphate (R01466, EC 4.2.3.1). Catalysed by threonine synthase: thrC (NLA06_16770).

## Ornithine-ammonia cycle (module M00978, partly present)
1. Ammonia <=> L-Glutamine. ATP + L-Glutamate + Ammonia <=> ADP + Orthophosphate + L-Glutamine (R00253, EC 6.3.1.2). Catalysed by glutamine synthetase: NLA06_07280, NLA06_14060.
2. L-Glutamine <=> Carbamoyl phosphate. 2 ATP + L-Glutamine + HCO3- + H2O <=> 2 ADP + Orthophosphate + L-Glutamate + Carbamoyl phosphate (R00575, EC 6.3.5.5). Catalysed by carbamoyl-phosphate synthase large subunit: carB (NLA06_16045); carbamoyl-phosphate synthase small subunit: carA (NLA06_12290).
3. Carbamoyl phosphate <=> L-Citrulline. Carbamoyl phosphate + L-Ornithine <=> Orthophosphate + L-Citrulline (R01398, EC 2.1.3.3). Catalysed by ornithine carbamoyltransferase: argF (NLA06_11660).
4. L-Citrulline <=> N-(L-Arginino)succinate. ATP + L-Citrulline + L-Aspartate <=> AMP + Diphosphate + N-(L-Arginino)succinate (R01954, EC 6.3.4.5). Catalysed by argininosuccinate synthase: NLA06_11655.
5. N-(L-Arginino)succinate <=> L-Arginine. N-(L-Arginino)succinate <=> Fumarate + L-Arginine (R01086, EC 4.3.2.1). Catalysed by argininosuccinate lyase: argH (NLA06_11650).
6. L-Arginine <=> CO2 + Ammonia. Reaction R13308. No gene is listed for this step.

## Shikimate pathway, phosphoenolpyruvate + erythrose-4P => chorismate (module M00022, partly present)
1. Phosphoenolpyruvate + D-Erythrose 4-phosphate <=> 2-Dehydro-3-deoxy-D-arabino-heptonate 7-phosphate. Reaction R01826. No gene is listed for this step.
2. 2-Dehydro-3-deoxy-D-arabino-heptonate 7-phosphate <=> 3-Dehydroquinate. Reaction R03083. No gene is listed for this step.
3. 3-Dehydroquinate <=> 3-Dehydroshikimate. 3-Dehydroquinate <=> 3-Dehydroshikimate + H2O (R03084, EC 4.2.1.10). Catalysed by 3-dehydroquinate dehydratase II: NLA06_12420.
4. 3-Dehydroshikimate <=> Shikimate. Reaction R02413. No gene is listed for this step.
5. Shikimate <=> Shikimate 3-phosphate. ATP + Shikimate <=> ADP + Shikimate 3-phosphate (R02412, EC 2.7.1.71). Catalysed by shikimate kinase: aroL (NLA06_06850), thrB (NLA06_10305).
6. Shikimate 3-phosphate <=> 5-O-(1-Carboxyvinyl)-3-phosphoshikimate. Phosphoenolpyruvate + Shikimate 3-phosphate <=> Orthophosphate + 5-O-(1-Carboxyvinyl)-3-phosphoshikimate (R03460, EC 2.5.1.19). Catalysed by 3-phosphoshikimate 1-carboxyvinyltransferase: aroA (NLA06_14015).
7. 5-O-(1-Carboxyvinyl)-3-phosphoshikimate <=> Chorismate. 5-O-(1-Carboxyvinyl)-3-phosphoshikimate <=> Chorismate + Orthophosphate (R01714, EC 4.2.3.5). Catalysed by chorismate synthase: aroC (NLA06_14345).

## Glyoxylate cycle (module M00012, partly present)
1. Acetyl-CoA + Oxaloacetate <=> Citrate. Citrate + CoA <=> Acetyl-CoA + H2O + Oxaloacetate (R00351, EC 2.3.3.1). Catalysed by citrate synthase: NLA06_06385.
2. Citrate <=> cis-Aconitate. Citrate <=> cis-Aconitate + H2O (R01325, EC 4.2.1.3). Catalysed by aconitate hydratase: NLA06_15955.
3. cis-Aconitate <=> Isocitrate. Isocitrate <=> cis-Aconitate + H2O (R01900, EC 4.2.1.3). Catalysed by aconitate hydratase: NLA06_15955.
4. Isocitrate <=> Glyoxylate. Reaction R00479. No gene is listed for this step.
5. Acetyl-CoA + Glyoxylate <=> (S)-Malate. (S)-Malate + CoA <=> Acetyl-CoA + H2O + Glyoxylate (R00472, EC 2.3.3.9). Catalysed by malate synthase: NLA06_02675.
6. (S)-Malate <=> Oxaloacetate. Reaction R00342. No gene is listed for this step.

## Further reactions
  trans-Anhydromevalonate 5-phosphate <=> Isopentenyl phosphate. trans-Anhydromevalonate 5-phosphate <=> Isopentenyl phosphate + CO2 (R12895, EC 4.1.1.126). Catalysed by flavin prenyltransferase: NLA06_07075.
  L-Glutamate <=> L-Glutamyl-tRNA(Glu). tRNA(Glu) + L-Glutamate + ATP <=> L-Glutamyl-tRNA(Glu) + Diphosphate + AMP (R05578, EC 6.1.1.17). Catalysed by glutamyl-tRNA synthetase: gltX (NLA06_00380), gluQRS (NLA06_17165).
  2-Phosphoglycolate <=> Glycolate. 2-Phosphoglycolate + H2O <=> Glycolate + Orthophosphate (R01334, EC 3.1.3.18). Catalysed by phosphoglycolate phosphatase: NLA06_07555.
  Glycolate + Oxygen <=> Glyoxylate + Hydrogen peroxide (R00475, EC 1.1.3.15). Catalysed by glycolate dehydrogenase FAD-linked subunit: NLA06_08410; glycolate dehydrogenase iron-sulfur subunit: NLA06_08405.
  Glyoxylate + L-Glutamate <=> 2-Oxoglutarate + Glycine. Glycine + 2-Oxoglutarate <=> Glyoxylate + L-Glutamate (R00372, EC 2.6.1.-). Catalysed by 2-aminoadipate transaminase: NLA06_15250.
  Glycine <=> L-Serine. 5,10-Methylenetetrahydrofolate + Glycine + H2O <=> Tetrahydrofolate + L-Serine (R00945, EC 2.1.2.1). Catalysed by glycine hydroxymethyltransferase: NLA06_00325.
  Glycine <=> Ammonia. Glycine + Tetrahydrofolate + NAD+ <=> 5,10-Methylenetetrahydrofolate + Ammonia + CO2 + NADH + H+ (R01221, EC 1.4.1.27). Catalysed by glycine cleavage system P protein (glycine dehydrogenase) subunit 1: gcvPA (NLA06_07725); glycine cleavage system P protein (glycine dehydrogenase) subunit 2: gcvPB (NLA06_07730); dihydrolipoyl dehydrogenase: NLA06_02945, lpdA (NLA06_04400); glycine cleavage system T protein (aminomethyltransferase): gcvT (NLA06_03485); glycine cleavage system H protein: gcvH (NLA06_04395), gcvH (NLA06_07720).
  Demethylmenaquinol <=> Menaquinol. Demethylmenaquinol + S-Adenosyl-L-methionine <=> Menaquinol + S-Adenosyl-L-homocysteine (R09736, EC 2.1.1.163). Catalysed by demethylmenaquinone methyltransferase / 2-methoxy-6-polyprenyl-1,4-benzoquinol methylase: NLA06_15005.
  4-Hydroxybenzoate + all-trans-Polyprenyl diphosphate <=> 4-Hydroxy-3-polyprenylbenzoate. all-trans-Polyprenyl diphosphate + 4-Hydroxybenzoate <=> 4-Hydroxy-3-polyprenylbenzoate + Diphosphate (R05000, EC 2.5.1.39). Catalysed by 4-hydroxybenzoate polyprenyltransferase: ubiA (NLA06_16765).
  4-Hydroxy-3-polyprenylbenzoate <=> 2-Polyprenylphenol. 2-Polyprenylphenol + CO2 <=> 4-Hydroxy-3-polyprenylbenzoate (R04985, EC 4.1.1.98). Catalysed by 4-hydroxy-3-polyprenylbenzoate decarboxylase: NLA06_15050; flavin prenyltransferase: NLA06_07075.
  2-Methoxy-6-all-trans-polyprenyl-1,4-benzoquinol <=> 5-Methoxy-2-methyl-3-(all-trans-polyprenyl)benzene-1,4-diol. S-Adenosyl-L-methionine + 2-Methoxy-6-all-trans-polyprenyl-1,4-benzoquinol <=> S-Adenosyl-L-homocysteine + 5-Methoxy-2-methyl-3-(all-trans-polyprenyl)benzene-1,4-diol (R09737, EC 2.1.1.201). Catalysed by demethylmenaquinone methyltransferase / 2-methoxy-6-polyprenyl-1,4-benzoquinol methylase: NLA06_15005.
  3,4-Dihydroxy-L-phenylalanine <=> 4,5-seco-Dopa. 3,4-Dihydroxy-L-phenylalanine + Oxygen <=> 4,5-seco-Dopa (R08836, EC 1.13.11.-). Catalysed by 4,5-DOPA dioxygenase extradiol: ygiD (NLA06_17215).
  D-Fructose 6-phosphate <=> D-Mannose 6-phosphate. D-Mannose 6-phosphate <=> D-Fructose 6-phosphate (R00772, EC 5.3.1.8). Catalysed by mannose-1-phosphate guanylyltransferase / mannose-6-phosphate isomerase: NLA06_08920.
  D-Mannose 6-phosphate <=> D-Mannose 1-phosphate (R01818, EC 5.4.2.8). Catalysed by phosphomannomutase: NLA06_01645.
  D-Mannose 1-phosphate <=> GDP-mannose. GTP + D-Mannose 1-phosphate <=> Diphosphate + GDP-mannose (R00885, EC 2.7.7.13). Catalysed by mannose-1-phosphate guanylyltransferase / mannose-6-phosphate isomerase: NLA06_08920.
  Anthraniloyl-CoA <=> 2-Methylquinolin-4-ol. Anthraniloyl-CoA + 2 Malonyl-CoA <=> 2-Methylquinolin-4-ol + 3 CO2 + 3 CoA (R12049, EC 2.3.1.-). Catalysed by acyl carrier protein: acpP (NLA06_00335), NLA06_07665.
  Indoleglycerol phosphate <=> Indole. Indoleglycerol phosphate <=> Indole + D-Glyceraldehyde 3-phosphate (R02340, EC 4.2.1.20). Catalysed by tryptophan synthase alpha chain: trpA; tryptophan synthase beta chain: trpB.
  L-Methionine <=> S-Adenosyl-L-methionine. Orthophosphate + Diphosphate + S-Adenosyl-L-methionine <=> ATP + L-Methionine + H2O (R00177, EC 2.5.1.6). Catalysed by S-adenosylmethionine synthetase: metK (NLA06_01385).
  ADP-glucose <=> Amylose. ADP-glucose + Amylose <=> ADP + Amylose (R02421, EC 2.4.1.21). Catalysed by starch synthase: glgA (NLA06_12375).
  Amylose <=> Starch (R02110, EC 2.4.1.18). Catalysed by 1,4-alpha-glucan branching enzyme: glgB (NLA06_14730).
  Chorismate <=> Prephenate (R01715, EC 5.4.99.5). Catalysed by chorismate mutase / prephenate dehydratase: pheA (NLA06_14010).
  Prephenate <=> Phenylpyruvate. Prephenate <=> Phenylpyruvate + H2O + CO2 (R01373, EC 4.2.1.51). Catalysed by chorismate mutase / prephenate dehydratase: pheA.
  Phenylpyruvate <=> L-Phenylalanine. L-Phenylalanine + 2-Oxoglutarate <=> Phenylpyruvate + L-Glutamate (R00694, EC 2.6.1.1, 2.6.1.9). Catalysed by aspartate aminotransferase: NLA06_14900; histidinol-phosphate aminotransferase: hisC; aspartate aminotransferase: NLA06_16405.
  L-Arogenate <=> L-Phenylalanine. L-Arogenate <=> L-Phenylalanine + H2O + CO2 (R00691, EC 4.2.1.51). Catalysed by chorismate mutase / prephenate dehydratase: pheA.
  trans,trans-Farnesyl diphosphate <=> di-trans,poly-cis-Undecaprenyl diphosphate. trans,trans-Farnesyl diphosphate + 8 Isopentenyl diphosphate <=> di-trans,poly-cis-Undecaprenyl diphosphate + 8 Diphosphate (R06447, EC 2.5.1.31). Catalysed by undecaprenyl diphosphate synthase: uppS (NLA06_01020).
  trans,trans-Farnesyl diphosphate <=> all-trans-Octaprenyl diphosphate. trans,trans-Farnesyl diphosphate + 5 Isopentenyl diphosphate <=> all-trans-Octaprenyl diphosphate + 5 Diphosphate (R09248, EC 2.5.1.90). Catalysed by octaprenyl-diphosphate synthase: NLA06_15025.
  Acyl-carrier protein + Malonyl-CoA <=> Malonyl-[acyl-carrier protein]. Malonyl-CoA + Acyl-carrier protein <=> CoA + Malonyl-[acyl-carrier protein] (R01626, EC 2.3.1.39). Catalysed by [acyl-carrier-protein] S-malonyltransferase: NLA06_05825.
  Acetyl-CoA <=> Malonyl-CoA. ATP + Acetyl-CoA + HCO3- <=> ADP + Orthophosphate + Malonyl-CoA (R00742, EC 6.4.1.2). Catalysed by acetyl-CoA carboxylase carboxyl transferase subunit alpha: NLA06_11240.
  Acetate <=> Acetyl-CoA. ATP + Acetate + CoA <=> AMP + Diphosphate + Acetyl-CoA (R00235, EC 6.2.1.1). Catalysed by acetyl-CoA synthetase: acs (NLA06_06375), NLA06_12360, acs (NLA06_15795).
